Model Exported from COBRA Toolbox (emilpaulitz/PCM): MetaCyc:5-aminoimidazole ribonucleotide biosynthesis I
Organism: an organism or community that the file does not name
4 reactions and 6 genes.

1. PRAM_GAR lygase (PRAGL_h), EC 6.3.4.13
   Adenosine 5-triphosphate + Glycine + 5-phospho-beta-D-ribosylaminium → Adenosine 5-diphosphate + Orthophosphate + H+, proton + 5-phosphoribosylglycineamide  (chloroplast)
   Genes: LOC101265372

2. 5-phosphoribosylamine:diphosphate phospho-alpha-D-ribosyltransferase (glutamate-amidating) (R01072), EC 2.4.2.14
   Diphosphate, Pyrophosphate + Glutamate + 5-phospho-beta-D-ribosylaminium ⇌ H2O, water + Glutamine + 5-Phosphoribosyl 1-pyrophosphate  (chloroplast)
   Genes: LOC101250934 or LOC101266758 or lcl_NC_015438.3_prot_XP_004230902.1_4556

3. FGAM_L-glutamate amido-ligase (FGAMAL_h), EC 6.3.5.3
   H2O, water + Adenosine 5-triphosphate + Glutamine + 5-phosphoribosyl-formylglycinamide → Adenosine 5-diphosphate + Orthophosphate + Glutamate + H+, proton + 5-phosphoribosyl-N-formyl glycineamidine  (chloroplast)

4. 2-Formamido-5-phospo-ribosyl acetamide cyclo-ligase (FPAL_h), EC 6.3.3.1
   Adenosine 5-triphosphate + 5-phosphoribosyl-N-formyl glycineamidine → Adenosine 5-diphosphate + Orthophosphate + H+, proton + 5-Aminoimidazole ribonucleotide  (chloroplast)
   Genes: lcl_NC_015441.3_prot_XP_004237359.1_1786 or lcl_NC_015441.3_prot_XP_010319703.1_1787

Genes: LOC101250934, LOC101266758, lcl_NC_015438.3_prot_XP_004230902.1_4556, lcl_NC_015441.3_prot_XP_004237359.1_1786, lcl_NC_015441.3_prot_XP_010319703.1_1787, LOC101265372